Pentose phosphate pathway in Lactiplantibacillus plantarum
Subsystem of Lactobacillus plantarum strain Nizo1838 (Tjmoutinho/Lactobacillus), a genome-scale metabolic model of Lactiplantibacillus plantarum. It holds 13 reactions and 17 genes.
The model file names no subsystems; reactions are grouped by the subsystem or pathway that their identifiers have in BiGG, VMH, KEGG or MetaCyc, so a group may be only a fragment of its pathway.

1. ATP:D-ribose 5-phosphotransferase, EC 2.7.1.15
   ATP + D-Ribose <=> ADP + H+ + ribose-5-phosphate  (cytosol)
   Genes: 1590_._228_._peg_._1205 or 1590_._228_._peg_._2587

2. ATP:D-ribose-5-phosphate diphosphotransferase, EC 2.7.6.1
   ATP + ribose-5-phosphate <=> AMP + H+ + PRPP  (cytosol)
   Genes: 1590_._228_._peg_._1897 or 1590_._228_._peg_._291

3. Sedoheptulose-7-phosphate:D-glyceraldehyde-3-phosphate glycolaldehyde transferase, EC 2.2.1.1
   Glyceraldehyde3-phosphate + Sedoheptulose7-phosphate <=> ribose-5-phosphate + D-Xylulose5-phosphate  (cytosol)
   Genes: 1590_._228_._peg_._1670

4. D-Ribose 1,5-phosphomutase, EC 5.4.2.2, 5.4.2.7
   Ribose 1-phosphate <=> ribose-5-phosphate  (cytosol)
   Genes: 1590_._228_._peg_._2639 or 1590_._228_._peg_._2716

5. D-Ribulose-5-phosphate 3-epimerase, EC 5.1.3.1
   D-Ribulose5-phosphate <=> D-Xylulose5-phosphate  (cytosol)
   Genes: 1590_._228_._peg_._1399 or 1590_._228_._peg_._2233

6. D-Xylulose 5-phosphate D-glyceraldehyde-3-phosphate-lyase (adding phosphate; acetyl-phosphate-forming), EC 4.1.2.22, 4.1.2.9
   Phosphate + D-Xylulose5-phosphate => H2O + Glyceraldehyde3-phosphate + Acetylphosphate  (cytosol)
   Genes: 1590_._228_._peg_._1004

7. sedoheptulose-7-phosphate:D-glyceraldehyde-3-phosphate glyceronetransferase, EC 2.2.1.2
   Glyceraldehyde3-phosphate + Sedoheptulose7-phosphate <=> D-fructose-6-phosphate + D-Erythrose4-phosphate  (cytosol)
   Genes: 1590_._228_._peg_._2501

8. ATP:2-dehydro-3-deoxy-D-gluconate 6-phosphotransferase, EC 2.7.1.178, 2.7.1.45
   ATP + 2-keto-3-deoxygluconate <=> ADP + H+ + 2-Keto-3-deoxy-6-phosphogluconate  (cytosol)
   Genes: 1590_._228_._peg_._2755

9. Deoxyribokinase, EC 2.7.1.15
   ADP + H+ + deoxyribose-5-phosphate <=> ATP + Thyminose  (cytosol)
   Genes: 1590_._228_._peg_._1205 or 1590_._228_._peg_._2587

10. ATP:D-Gluconate 6-phosphotransferase, EC 2.7.1.12
   ATP + GLCN <=> ADP + H+ + 6-Phospho-D-gluconate  (cytosol)
   Genes: 1590_._228_._peg_._1155 or 1590_._228_._peg_._1155

11. 6-Phospho-D-gluconate:NADP+ 2-oxidoreductase (decarboxylating), EC 1.1.1.351, 1.1.1.44
   NADP + 6-Phospho-D-gluconate => NADPH + CO2 + D-Ribulose5-phosphate  (cytosol)
   Genes: 1590_._228_._peg_._1156 or 1590_._228_._peg_._618

12. beta-D-Glucose-6-phosphate:NADP+ 1-oxoreductase, EC 1.1.1.49
   NADP + beta-D-Glucose 6-phosphate <=> NADPH + H+ + 6-phospho-D-glucono-1-5-lactone  (cytosol)
   Genes: 1590_._228_._peg_._1022

13. 6-Phospho-D-glucono-1,5-lactone lactonohydrolase, EC 3.1.1.31
   H2O + 6-phospho-D-glucono-1-5-lactone => H+ + 6-Phospho-D-gluconate  (cytosol)
   Genes: 1590_._228_._peg_._2301